Bartonella bacilliformis KC583 (ModelSEED/ProjectNotebooks): Phenylalanine, tyrosine and tryptophan biosynthesis
Organism: Bartonella bacilliformis KC583
8 reactions and 8 genes.
The model file names no subsystems; reactions are grouped by the subsystem or pathway that their identifiers have in BiGG, VMH, KEGG or MetaCyc, so a group may be only a fragment of its pathway.

1. Shikimate:NADP+ 5-oxidoreductase, EC 1.1.1.25, 1.1.1.282
   Shikimate + NADP <-> NADPH + H+ + 3-Dehydroshikimate  (cytosol)
   Genes: peg_982

2. ATP:shikimate 3-phosphotransferase, EC 2.7.1.71
   Shikimate + ATP <-> ADP + 3-phosphoshikimate  (cytosol)
   Genes: peg_1014

3. Phosphoenolpyruvate:3-phosphoshikimate, EC 2.5.1.19
   Phosphoenolpyruvate + 3-phosphoshikimate <-> H+ + 5-O--1-Carboxyvinyl-3-phosphoshikimate + Phosphate  (cytosol)
   Genes: peg_85

4. 5-O-(1-Carboxyvinyl)-3-phosphoshikimate phosphate-lyase, EC 4.2.3.5
   5-O--1-Carboxyvinyl-3-phosphoshikimate -> Chorismate + H+ + Phosphate  (cytosol)
   Genes: peg_445

5. Chorismate pyruvatemutase, EC 5.4.99.5
   Chorismate -> Prephenate  (cytosol)
   Genes: peg_1232

6. Phosphoenolpyruvate:D-erythrose-4-phosphate, EC 2.5.1.54, 4.1.2.15
   D-Erythrose4-phosphate + H2O + Phosphoenolpyruvate -> H+ + DAHP + Phosphate  (cytosol)
   Genes: peg_289 or peg_1232

7. 2-Dehydro-3-deoxy-D-arabino-heptonate 7-phosphate phosphate-lyase, EC 4.2.3.4
   DAHP -> H+ + Phosphate + 5-Dehydroquinate  (cytosol)
   Genes: peg_1013

8. 3-Dehydroquinate hydro-lyase, EC 4.2.1.10
   5-Dehydroquinate -> 3-Dehydroshikimate + H2O  (cytosol)
   Genes: peg_63

Genes: peg_982, peg_1014, peg_63, peg_1013, peg_85, peg_1232, peg_445, peg_289